One subsystem of SRR9220794.asm1 (Gibbons-Lab/2021_microbiome_course_data), a genome-scale metabolic model of an organism or community that the file does not name: 57 reactions and 23 genes.
The model file names no subsystems; reactions are grouped by the subsystem or pathway that their identifiers have in BiGG, VMH, KEGG or MetaCyc, so a group may be only a fragment of its pathway.

reaction | equation | compartment | EC | gene rule | PMID
Acyl-CoA dehydrogenase (octadecanoyl-CoA) | FAD + Stearoyl-CoA (n-C18:0CoA) ⇌ FADH2 + Trans-Octadec-2-enoyl-CoA | cytosol | - | k141_250_80 or k141_311_72 | -
3-cis-2-trans-enoyl-CoA isomerase | Octadecenoyl-CoA (n-C18:1CoA) ⇌ Trans-Octadec-2-enoyl-CoA | cytosol | 5.3.3.8 | k141_132_78 or k141_22_6 or k141_311_75 or k141_77_91 | -
3-hydroxyacyl-CoA dehydratase (3-hydroxyoctadecanoyl-CoA) | (S)-3-Hydroxyoctadecanoyl-CoA ⇌ H2O + Trans-Octadec-2-enoyl-CoA | cytosol | 4.2.1.134, 4.2.1.17 | k141_132_157 or k141_132_78 or k141_22_6 or k141_311_75 or k141_77_91 | -
3-cis-2-trans-enoyl-CoA isomerase | Tetradecenoyl-CoA (n-C14:1CoA) ⇌ Trans-Tetradec-2-enoyl-CoA | cytosol | 5.3.3.8 | k141_132_78 or k141_22_6 or k141_311_75 or k141_77_91 | -
Acyl-CoA dehydrogenase (tetradecanoyl-CoA) | FAD + Tetradecanoyl-CoA (n-C14:0CoA) ⇌ FADH2 + Trans-Tetradec-2-enoyl-CoA | cytosol | 1.3.3.6, 1.3.8.7, 1.3.8.8, 1.3.8.9, 1.3.99.-, 1.3.99.3 | k141_250_80 or k141_311_72 | -
3-hydroxyacyl-CoA dehydratase (3-hydroxytetradecanoyl-CoA) | (S)-3-Hydroxytetradecanoyl-CoA ⇌ H2O + Trans-Tetradec-2-enoyl-CoA | cytosol | 4.2.1.17, 4.2.1.74 | k141_132_157 or k141_132_78 or k141_22_6 or k141_311_75 or k141_77_91 or k141_84_5 | -
3-cis-2-trans-enoyl-CoA isomerase | Hexadecenoyl-CoA (n-C16:1CoA) ⇌ Trans-Hexadec-2-enoyl-CoA | cytosol | 5.3.3.8 | k141_132_78 or k141_22_6 or k141_311_75 or k141_77_91 | -
Acyl-CoA dehydrogenase (hexadecanoyl-CoA) | FAD + Palmitoyl-CoA (n-C16:0CoA) ⇌ FADH2 + Trans-Hexadec-2-enoyl-CoA | cytosol | 1.3.3.6, 1.3.8.7, 1.3.8.8, 1.3.8.9, 1.3.99.-, 1.3.99.3 | k141_250_80 or k141_311_72 | -
3-hydroxyacyl-CoA dehydratase (3-hydroxyhexadecanoyl-CoA) | (S)-3-Hydroxyhexadecanoyl-CoA ⇌ H2O + Trans-Hexadec-2-enoyl-CoA | cytosol | 4.2.1.17, 4.2.1.74 | k141_132_157 or k141_132_78 or k141_22_6 or k141_311_75 or k141_77_91 or k141_84_5 | -
3-ketoacyl-CoA thiolase | 3-Oxododecanoyl-CoA + CoA → Acetyl-CoA + Decanoyl-CoA (n-C10:0CoA) | cytosol | - | k141_132_158 or k141_132_34 or k141_77_90 | -
Acetyl-CoA C-acetyltransferase | 2 Acetyl-CoA ⇌ Acetoacetyl-CoA + CoA | cytosol | 2.3.1.9 | k141_132_158 or k141_132_34 or k141_287_29 or k141_77_90 | -
3-hydroxyacyl-CoA dehydrogenase (acetoacetyl-CoA) | Acetoacetyl-CoA + H+ + NADH ⇌ (S)-3-Hydroxybutanoyl-CoA + NAD+ | cytosol | 1.1.1.35 | k141_132_157 or k141_29_1 or k141_77_91 | -
3-hydroxyacyl-CoA dehydratase (3-hydroxybutanoyl-CoA) | (S)-3-Hydroxybutanoyl-CoA ⇌ Crotonoyl-CoA + H2O | cytosol | 4.2.1.150, 4.2.1.17, 4.2.1.55 | k141_132_157 or k141_132_78 or k141_22_6 or k141_311_75 or k141_77_91 | -
Acyl-CoA dehydrogenase (butanoyl-CoA) | Crotonoyl-CoA + FADH2 → Butanoyl-CoA + FAD | cytosol | - | k141_253_1 or k141_61_3 | -
Acetyl-CoA C-acyltransferase (butanoyl-CoA) (r) | Acetyl-CoA + Butanoyl-CoA ⇌ 3-Oxohexanoyl-CoA + CoA | cytosol | 2.3.1.16, 2.3.1.9 | k141_132_158 or k141_132_34 or k141_287_29 or k141_77_90 | -
3-ketoacyl-CoA thiolase | 3-Oxohexanoyl-CoA + CoA → Acetyl-CoA + Butanoyl-CoA | cytosol | - | k141_132_158 or k141_132_34 or k141_77_90 | -
Acetyl-CoA C-acyltransferase (hexanoyl-CoA) (r) | Acetyl-CoA + Hexanoyl-CoA (n-C6:0CoA) ⇌ 3-Oxooctanoyl-CoA + CoA | cytosol | 2.3.1.9 | k141_132_158 or k141_132_34 or k141_287_29 or k141_77_90 | -
3-ketoacyl-CoA thiolase | 3-Oxooctanoyl-CoA + CoA → Acetyl-CoA + Hexanoyl-CoA (n-C6:0CoA) | cytosol | - | k141_132_158 or k141_132_34 or k141_77_90 | -
Acetyl-CoA C-acyltransferase (octanoyl-CoA) (r) | Acetyl-CoA + Octanoyl-CoA (n-C8:0CoA) ⇌ 3-Oxodecanoyl-CoA + CoA | cytosol | 2.3.1.16, 2.3.1.9 | k141_132_158 or k141_132_34 or k141_287_29 or k141_77_90 | -
3-ketoacyl-CoA thiolase | 3-Oxodecanoyl-CoA + CoA → Acetyl-CoA + Octanoyl-CoA (n-C8:0CoA) | cytosol | - | k141_132_158 or k141_132_34 or k141_77_90 | -
Acetyl-CoA C-acyltransferase (decanoyl-CoA) (r) | Acetyl-CoA + Decanoyl-CoA (n-C10:0CoA) ⇌ 3-Oxododecanoyl-CoA + CoA | cytosol | 2.3.1.9 | k141_132_158 or k141_132_34 or k141_287_29 or k141_77_90 | -
3-hydroxyacyl-CoA dehydrogenase (3-oxododecanoyl-CoA) | 3-Oxododecanoyl-CoA + H+ + NADH ⇌ (S)-3-Hydroxydodecanoyl-CoA + NAD+ | cytosol | 1.1.1.211, 1.1.1.35 | k141_132_157 or k141_77_91 | -
3-hydroxyacyl-CoA dehydratase (3-hydroxydodecanoyl-CoA) | (S)-3-Hydroxydodecanoyl-CoA ⇌ Trans-Dodec-2-enoyl-CoA + H2O | cytosol | 4.2.1.17, 4.2.1.74 | k141_132_157 or k141_132_78 or k141_22_6 or k141_311_75 or k141_77_91 | -
Acyl-CoA dehydrogenase (dodecanoyl-CoA) | Dodecanoyl-CoA (n-C12:0CoA) + FAD ⇌ Trans-Dodec-2-enoyl-CoA + FADH2 | cytosol | 1.3.3.6, 1.3.8.7, 1.3.8.8, 1.3.99.-, 1.3.99.3 | k141_250_80 or k141_311_72 | -
3-hydroxyacyl-CoA dehydrogenase (3-oxododecanoyl-CoA) | (S)-3-Hydroxydodecanoyl-CoA + NAD+ → 3-Oxododecanoyl-CoA + H+ + NADH | cytosol | 1.1.1.211, 1.1.1.35 | k141_132_157 or k141_77_91 | -
Acetyl-CoA C-acyltransferase (dodecanoyl-CoA) (r) | Acetyl-CoA + Dodecanoyl-CoA (n-C12:0CoA) ⇌ 3-Oxotetradecanoyl-CoA + CoA | cytosol | 2.3.1.16, 2.3.1.9 | k141_132_158 or k141_132_34 or k141_287_29 or k141_77_90 | -
3-ketoacyl-CoA thiolase | 3-Oxotetradecanoyl-CoA + CoA → Acetyl-CoA + Dodecanoyl-CoA (n-C12:0CoA) | cytosol | - | k141_132_158 or k141_132_34 or k141_77_90 | -
Acetyl-CoA C-acyltransferase (tetradecanoyl-CoA) (r) | Acetyl-CoA + Tetradecanoyl-CoA (n-C14:0CoA) ⇌ 3-Oxohexadecanoyl-CoA + CoA | cytosol | 2.3.1.155, 2.3.1.16, 2.3.1.9 | k141_132_158 or k141_132_34 or k141_287_29 or k141_77_90 | -
3-ketoacyl-CoA thiolase | 3-Oxohexadecanoyl-CoA + CoA → Acetyl-CoA + Tetradecanoyl-CoA (n-C14:0CoA) | cytosol | - | k141_132_158 or k141_132_34 or k141_77_90 | -
Acetyl-CoA acyltransferase (hexadecanoyl-CoA), (r) | 3-Oxooctadecanoyl-CoA + CoA ⇌ Acetyl-CoA + Palmitoyl-CoA (n-C16:0CoA) | cytosol | - | k141_132_158 or k141_132_34 or k141_287_29 or k141_77_90 | -
Acetyl-CoA carboxylase | Acetyl-CoA + ATP + Bicarbonate → ADP + H+ + Malonyl CoA + Phosphate | cytosol | 6.4.1.2 | k141_132_131 or k141_157_19 or k141_157_20 or k141_30_51 or (k141_132_131 and k141_157_19) or (k141_157_19 and k141_157_20) or (k141_157_19 and k141_30_51) or (k141_132_131 and k141_157_19 and k141_157_20 and k141_30_51) | -
Malonyl-CoA-ACP transacylase | Acyl carrier protein + Malonyl CoA ⇌ CoA + Malonyl-[acyl-carrier protein] | cytosol | 2.3.1.-, 2.3.1.0, 2.3.1.39, 2.3.1.85, 2.3.1.86 | k141_18_22 or k141_245_53 or (k141_245_51 and k141_245_53) | -
Acetyl-CoA:oxalate CoA-transferase | Acetyl-CoA + Oxalate ⇌ Acetate + Oxalyl-CoA | cytosol | - | k141_171_5 | -
Acetyl-CoA C-acyltransferase (3-oxovaleryl-CoA) | Acetyl-CoA + Propanoyl-CoA ⇌ 3-Ocopentanoyl-CoA + CoA | cytosol | - | k141_132_34 or k141_287_29 or k141_77_90 | -
3-hydroxyacyl-CoA dehydrogenase (3-hydroxyacyl-CoA dehydrogenase (3-oxovaleryl-CoA)) | 3-Ocopentanoyl-CoA + H+ + NADH ⇌ 3-Hydroxypentoyl-CoA + NAD+ | cytosol | - | k141_77_91 | -
3-hydroxyacyl-CoA dehydratase (3-hydroxypentanoyl-CoA) | 3-Hydroxypentoyl-CoA ⇌ H2O + Pent-2-enoyl-CoA | cytosol | - | k141_132_78 or k141_22_6 or k141_311_75 or k141_77_91 | -
3-hydroxyacyl-CoA dehydrogenase (3-oxohexadecanoyl-CoA) | 3-Oxohexadecanoyl-CoA + H+ + NADH ⇌ (S)-3-Hydroxyhexadecanoyl-CoA + NAD+ | cytosol | 1.1.1.211, 1.1.1.35 | k141_132_157 or k141_77_91 | -
3-hydroxyacyl-CoA dehydrogenase (3-oxohexadecanoyl-CoA) | (S)-3-Hydroxyhexadecanoyl-CoA + NAD+ → 3-Oxohexadecanoyl-CoA + H+ + NADH | cytosol | 1.1.1.211, 1.1.1.35 | k141_132_157 or k141_77_91 | -
3-hydroxyacyl-CoA dehydrogenase (3-oxotetradecanoyl-CoA) | 3-Oxotetradecanoyl-CoA + H+ + NADH ⇌ (S)-3-Hydroxytetradecanoyl-CoA + NAD+ | cytosol | 1.1.1.211, 1.1.1.35 | k141_132_157 or k141_77_91 | -
3-hydroxyacyl-CoA dehydrogenase (3-oxotetradecanoyl-CoA) | (S)-3-Hydroxytetradecanoyl-CoA + NAD+ → 3-Oxotetradecanoyl-CoA + H+ + NADH | cytosol | 1.1.1.211, 1.1.1.35 | k141_132_157 or k141_77_91 | -
Acyl-CoA dehydrogenase (octanoyl-CoA) | FAD + Octanoyl-CoA (n-C8:0CoA) ⇌ FADH2 + Trans-Oct-2-enoyl-CoA | cytosol | 1.3.3.6, 1.3.8.7, 1.3.8.8, 1.3.99.-, 1.3.99.3 | k141_250_80 or k141_311_72 | -
3-hydroxyacyl-CoA dehydratase (3-hydroxyoctanoyl-CoA) | (S)-3-Hydroxyoctanoyl-CoA ⇌ H2O + Trans-Oct-2-enoyl-CoA | cytosol | 4.2.1.17, 4.2.1.74 | k141_132_157 or k141_132_78 or k141_22_6 or k141_311_75 or k141_77_91 or k141_84_5 | -
3-hydroxyacyl-CoA dehydrogenase (3-oxodecanoyl-CoA) | 3-Oxodecanoyl-CoA + H+ + NADH ⇌ (S)-3-Hydroxydecanoyl-CoA + NAD+ | cytosol | 1.1.1.211, 1.1.1.35 | k141_132_157 or k141_77_91 | -
3-hydroxyacyl-CoA dehydratase (3-hydroxydecanoyl-CoA) | (S)-3-Hydroxydecanoyl-CoA ⇌ Trans-Dec-2-enoyl-CoA + H2O | cytosol | 4.2.1.17, 4.2.1.74 | k141_132_157 or k141_132_78 or k141_22_6 or k141_311_75 or k141_77_91 or k141_84_5 | -
Acyl-CoA dehydrogenase (decanoyl-CoA) | Decanoyl-CoA (n-C10:0CoA) + FAD ⇌ Trans-Dec-2-enoyl-CoA + FADH2 | cytosol | 1.3.99.3 | k141_250_80 or k141_311_72 | -
3-hydroxyacyl-CoA dehydrogenase (3-oxodecanoyl-CoA) | (S)-3-Hydroxydecanoyl-CoA + NAD+ → 3-Oxodecanoyl-CoA + H+ + NADH | cytosol | 1.1.1.211, 1.1.1.35 | k141_132_157 or k141_77_91 | -
Acyl-CoA dehydrogenase (hexanoyl-CoA) | FAD + Hexanoyl-CoA (n-C6:0CoA) ⇌ FADH2 + Trans-Hex-2-enoyl-CoA | cytosol | 1.3.99.3 | k141_250_80 or k141_311_72 | -
3-hydroxyacyl-CoA dehydratase (3-hydroxyhexanoyl-CoA) | (S)-3-Hydroxyhexanoyl-CoA ⇌ H2O + Trans-Hex-2-enoyl-CoA | cytosol | 4.2.1.17, 4.2.1.74 | k141_132_157 or k141_132_78 or k141_22_6 or k141_311_75 or k141_77_91 or k141_84_5 | -
3-hydroxyacyl-CoA dehydrogenase (3-oxooctanoyl-CoA) | 3-Oxooctanoyl-CoA + H+ + NADH ⇌ (S)-3-Hydroxyoctanoyl-CoA + NAD+ | cytosol | 1.1.1.211, 1.1.1.35 | k141_132_157 or k141_77_91 | -
3-hydroxyacyl-CoA dehydrogenase (3-oxooctanoyl-CoA) | (S)-3-Hydroxyoctanoyl-CoA + NAD+ → 3-Oxooctanoyl-CoA + H+ + NADH | cytosol | 1.1.1.211, 1.1.1.35 | k141_132_157 or k141_77_91 | -
Acyl-CoA dehydrogenase (butanoyl-CoA) | Butanoyl-CoA + FAD → Crotonoyl-CoA + FADH2 | cytosol | 1.3.3.6, 1.3.8.1, 1.3.8.7, 1.3.99.-, 1.3.99.3 | k141_250_80 or k141_311_72 | -
3-hydroxyacyl-CoA dehydrogenase (3-oxohexanoyl-CoA) | 3-Oxohexanoyl-CoA + H+ + NADH ⇌ (S)-3-Hydroxyhexanoyl-CoA + NAD+ | cytosol | 1.1.1.211, 1.1.1.35 | k141_132_157 or k141_77_91 | -
3-hydroxyacyl-CoA dehydrogenase (3-oxohexanoyl-CoA) | (S)-3-Hydroxyhexanoyl-CoA + NAD+ → 3-Oxohexanoyl-CoA + H+ + NADH | cytosol | 1.1.1.211, 1.1.1.35 | k141_132_157 or k141_77_91 | -
3-hydroxyacyl-CoA dehydrogenase (acetoacetyl-CoA) | (S)-3-Hydroxybutanoyl-CoA + NAD+ → Acetoacetyl-CoA + H+ + NADH | cytosol | 1.1.1.35 | k141_132_157 or k141_77_91 | -
3-ketoacyl-CoA thiolase | Acetoacetyl-CoA + CoA → 2 Acetyl-CoA | cytosol | 2.3.1.9 | k141_132_158 or k141_132_34 or k141_77_90 | -
3-hydroxyacyl-CoA dehydrogenase (3-oxooctadecanoyl-CoA), peroxisomal | 3-Oxooctadecanoyl-CoA + H+ + NADH ⇌ (S)-3-Hydroxyoctadecanoyl-CoA + NAD+ | cytosol | 1.1.1.35 | k141_132_157 or k141_77_91 | -
3-hydroxyacyl-CoA dehydrogenase (3-oxooctadecanoyl-CoA) | (S)-3-Hydroxyoctadecanoyl-CoA + NAD+ → 3-Oxooctadecanoyl-CoA + H+ + NADH | cytosol | 1.1.1.35 | k141_132_157 or k141_311_75 or k141_77_91 | -

Genes: k141_132_158, k141_132_34, k141_77_90, k141_287_29, k141_132_131, k141_157_19, k141_157_20, k141_30_51, k141_250_80, k141_311_72, k141_253_1, k141_61_3, k141_171_5, k141_132_78, k141_22_6, k141_311_75, k141_77_91, k141_132_157, k141_84_5, k141_29_1, k141_18_22, k141_245_53, k141_245_51

Subsystem: Membrane Lipid Metabolism